Path2Models BMID000000140466: Sesquiterpenoid and triterpenoid biosynthesis
Organism: Macaca mulatta
3 reactions and 2 genes.
The model assigns no subsystems; reactions are grouped by the KEGG pathway of their KEGG reaction, so a group may be only a fragment of its pathway. Arrows are two-way because the pipeline did not curate directions.

1. farnesyl-diphosphate:farnesyl-diphosphate farnesyltransferase (MNXR59177_i), EC 2.5.1.-, 2.5.1.103, 2.5.1.21, 2.5.1.96
   2 Farnesyl diphosphate <=> diphosphate(3-) + presqualene diphosphate  (intracellular)
   Genes: FDFT1

2. presqualene-diphosphate diphosphate-lyase (reducing, squalene-forming) (MNXR8602_i), EC 1.3.1.-, 1.3.1.96, 2.5.1.21
   H(+) + presqualene diphosphate + NADPH <=> diphosphate(3-) + squalene + NADP(+)  (intracellular)
   Genes: FDFT1

3. squalene,NADPH:oxygen oxidoreductase (2,3-epoxidizing) (MNXR4898_i), EC 1.14.13.132, 1.14.99.7
   H(+) + squalene + dioxygen + NADPH <=> (S)-2,3-epoxysqualene + H2O + NADP(+)  (intracellular)
   Genes: SQLE